One subsystem of Generated by homology with MetaCyc database (JunGeng/Microbiota-D3), a genome-scale metabolic model of Limosilactobacillus vaginalis DSM 5837 = ATCC 49540: 4 reactions and 3 genes.

reaction | equation | compartment | EC | gene rule | PMID
glutamine:fructose-6-phosphate amidotransferase;D-glucosamine-6-phosphate synthase;glutaminemdashfructose-6-phosphate transaminase;glucosamine:fructose-6-phosphate aminotransferase;L-glutaminemdashD-fructose-6-phosphate aminotransferase;glucosamine-fructose-6-phosphate aminotransferase | beta-D-fructofuranose 6-phosphate + L-glutamine ⇌ D-Glucosamine phosphate + L-glutamate | system | 2.6.1.16 | WP_040531610.1 | -
phosphoglucosamine mutase | D-Glucosamine phosphate ⇌ alpha-D-glucosamine 1-phosphate | system | 5.4.2.10 | WP_003717621.1 | -
glucosamine-1-phosphate N-acetyltransferase;glucosamine-1-phosphate acetyltransferase | acetyl-CoA + alpha-D-glucosamine 1-phosphate → CoA + N-acetyl-alpha-D-glucosamine 1-phosphate + H+ | system | 2.3.1.157 | WP_003717818.1 | -
UDP-N-acetylglucosamine pyrophosphorylase;N-acetylglucosamine-1-phosphate uridylyltransferase;N-acetylglucosamine-1-phosphate uridyltransferase;UDP-N-acetylglucosamine diphosphorylase | N-acetyl-alpha-D-glucosamine 1-phosphate + H+ + UTP → diphosphate + UDP-N-acetyl-alpha-D-glucosamine | system | 2.7.7.23 | WP_003717818.1 | -

Subsystem: UDP-N-acetyl-D-glucosamine biosynthesis I